Taurine and hypotaurine metabolism in Escherichia coli (strain 'clone D i2')
Subsystem of Path2Models BMID000000142537, a genome-scale metabolic model of Escherichia coli (strain 'clone D i2'). It holds 8 reactions and 11 genes.
The model assigns no subsystems; reactions are grouped by the KEGG pathway of their KEGG reaction, so a group may be only a fragment of its pathway. Arrows are two-way because the pipeline did not curate directions.

- CoA + acetyl phosphate(2-) <-> acetyl-CoA(4-) + phosphate in the intracellular. acetyl-CoA:phosphate acetyltransferase (EC 2.3.1.8), encoded by i02_2638 or i02_2780.
- H(+) + L-cysteate(1-) <-> CO(2) + taurine in the intracellular. 3-Sulfo-L-alanine carboxy-lyase (taurine-forming) (EC 4.1.1.-, 4.1.1.15, 4.1.1.29), encoded by i02_1744 or i02_3997.
- CO(2) + ammonioacetaldehyde + succinate(2-) + HSO(3)(-) <-> 2-oxoglutarate + taurine + dioxygen in the intracellular. Taurine, 2-oxoglutarate:O2 oxidoreductase (sulfite-forming) (EC 1.14.11.17), encoded by i02_0458.
- H2O + NAD(+) + L-glutamate <-> H(+) + NADH(2-) + NH4(+) + 2-oxoglutarate in the intracellular. L-glutamate:NAD+ oxidoreductase (deaminating) (EC 1.4.1.2, 1.4.1.3, 1.4.1.4), encoded by i02_1981 or i02_3657 or i02_3658.
- H2O + L-alanine zwitterion + NAD(+) <-> H(+) + NADH(2-) + NH4(+) + pyruvate in the intracellular. L-Alanine:NAD+ oxidoreductase (deaminating) (EC 1.4.1.1), encoded by i02_2630.
- taurine + (5-L-Glutamyl)-peptide <-> a peptide + 5-Glutamyl-taurine in the intracellular. (5-L-glutamyl)-peptide:taurine 5-glutamyltransferase (EC 2.3.2.2), encoded by i02_3906.
- H(+) + 3-sulfino-L-alanine <-> CO(2) + hypotaurine zwitterion in the intracellular. 3-Sulfino-L-alanine carboxy-lyase (EC 4.1.1.15, 4.1.1.29), encoded by i02_1744 or i02_3997.
- acetyl phosphate(2-) + ADP <-> acetate + ATP in the intracellular. ATP:acetate phosphotransferase (EC 2.7.2.1, 2.7.2.15), encoded by i02_2637.

Genes: i02_0458, i02_2638, i02_2780, i02_1744, i02_3997, i02_3906, i02_2637, i02_1981, i02_3657, i02_3658, i02_2630